One subsystem of Clostridium_acetobutylicum_ATCC_824_SEED_model (MartinsMednis/ModeRator), a genome-scale metabolic model of Clostridium acetobutylicum ATCC 824: 12 reactions and 17 genes.
The model file names no subsystems; reactions are grouped by the subsystem or pathway that their identifiers have in BiGG, VMH, KEGG or MetaCyc, so a group may be only a fragment of its pathway.

1. ATP:2-dehydro-3-deoxy-D-gluconate 6-phosphotransferase, EC 2.7.1.45
   ATP + 2-keto-3-deoxygluconate <=> ADP + 2-Keto-3-deoxy-6-phosphogluconate  (cytosol)
   Genes: (peg.2820) or (peg.564)

2. 2-dehydro-3-deoxy-D-gluconate-6-phosphate, EC 4.1.2.14
   2-Keto-3-deoxy-6-phosphogluconate <=> Pyruvate + Glyceraldehyde3-phosphate  (cytosol)
   Genes: (peg.3104) or (peg.563)

3. Sedoheptulose-7-phosphate:D-glyceraldehyde-3-phosphate, EC 2.2.1.1
   Glyceraldehyde3-phosphate + Sedoheptulose7-phosphate <=> ribose-5-phosphate + D-Xylulose5-phosphate  (cytosol)
   Genes: (peg.1109) or (peg.1505)

4. ATP:D-ribose-5-phosphate pyrophosphotransferase, EC 2.7.6.1
   ATP + ribose-5-phosphate <=> AMP + PRPP  (cytosol)
   Genes: (peg.3346) or (peg.984)

5. D-Ribose 1,5-phosphomutase, EC 5.4.2.2
   Ribose 1-phosphate <=> ribose-5-phosphate  (cytosol)
   Genes: peg.2213

6. D-Ribose-5-phosphate ketol-isomerase, EC 5.3.1.6
   ribose-5-phosphate <=> D-Ribulose5-phosphate  (cytosol)
   Genes: (peg.1588) or (peg.3012) or (peg.891)

7. D-arabino-3-Hexulose 6-phosphate formaldehyde-lyase, EC 4.1.2.-
   Formaldehyde + D-Ribulose5-phosphate <=> D-arabino-6-Phospho-hex-3-ulose  (cytosol)
   Genes: peg.565

8. D-Ribulose-5-phosphate 3-epimerase, EC 5.1.3.1
   D-Ribulose5-phosphate <=> D-Xylulose5-phosphate  (cytosol)
   Genes: peg.1885

9. D-Xylulose 5-phosphate D-glyceraldehyde-3-phosphate-lyase, EC 4.1.2.9
   Phosphate + H+ + D-Xylulose5-phosphate => H2O + Glyceraldehyde3-phosphate + Acetylphosphate  (cytosol)
   Genes: peg.1500

10. 2-Deoxy-D-ribose-5-phosphate acetaldehyde-lyase, EC 4.1.2.4
   deoxyribose-5-phosphate <=> Acetaldehyde + Glyceraldehyde3-phosphate  (cytosol)
   Genes: peg.1701

11. Sedoheptulose-7-phosphate:D-glyceraldehyde-3-phosphate, EC 2.2.1.2
   Glyceraldehyde3-phosphate + Sedoheptulose7-phosphate <=> D-fructose-6-phosphate + D-Erythrose4-phosphate  (cytosol)
   Genes: peg.1504

12. 2-Deoxy-D-ribose 1-phosphate 1,5-phosphomutase, EC 5.4.2.7
   deoxyribose-1-phosphate <=> deoxyribose-5-phosphate  (cytosol)
   Genes: peg.2213

Genes: peg.565, peg.2820, peg.564, peg.3346, peg.984, peg.3104, peg.563, peg.2213, peg.1500, peg.1109, peg.1505, peg.1701, peg.1588, peg.3012, peg.891, peg.1885, peg.1504

Subsystem: Pentose phosphate pathway